Arachidonic acid metabolism in Bacillus cereus FRI-35
Subsystem of Path2Models BMID000000142360, a genome-scale metabolic model of Bacillus cereus FRI-35. It holds 2 reactions and 1 gene.
The model assigns no subsystems; reactions are grouped by the KEGG pathway of their KEGG reaction, so a group may be only a fragment of its pathway. Arrows are two-way because the pipeline did not curate directions.

- 15(S)-HPETE(1-) + 2 glutathione <-> glutathione disulfide(2-) + H2O + 15(S)-HETE(1-) in the intracellular. Glutathione: 15-HPETE oxidoreductase (EC 1.11.1.9), encoded by BCK_24010. KEGG R07035.
- 2 glutathione + 5(S)-HPTE <-> glutathione disulfide(2-) + H2O + 5-hydroxy-6E,8Z,11Z,14Z-icosatetraenoate in the intracellular. Glutathione: 5-HPETE oxidoreductase (EC 1.11.1.9), encoded by BCK_24010. KEGG R07034.